Transport, Inner Membrane in Escherichia coli str. K-12 substr. MG1655 (part 2 of 2)
Subsystem of iML1515_NMN_ED_anaerobic (SystemsBioinformatics/CatProductsAnalysis), a genome-scale metabolic model of Escherichia coli str. K-12 substr. MG1655. It holds 366 reactions and 299 genes.
The model file names no subsystems; reactions are grouped by the subsystem or pathway that their identifiers have in BiGG, VMH, KEGG or MetaCyc, so a group may be only a fragment of its pathway.

186. Sn-glycerol-3-phosphocholine transport via ABC system (periplasm)
   ATP [cytosol] + Sn-Glycero-3-phosphocholine [periplasm] + H2O [cytosol] → ADP [cytosol] + Sn-Glycero-3-phosphocholine [cytosol] + H+ [cytosol] + Phosphate [cytosol]
   Genes: ugpC and ugpE and ugpB and ugpA

187. Phosphatidate transport via ABC system (n-C18:1, periplasm)
   ATP [cytosol] + H2O [cytosol] + 1,2-dioctadec-11-enoyl-sn-glycerol 3-phosphate [cytosol] → ADP [cytosol] + H+ [cytosol] + 1,2-dioctadec-11-enoyl-sn-glycerol 3-phosphate [periplasm] + Phosphate [cytosol]
   Genes: msbA

188. 1,2 diacylglycerol transport via flipping (periplasm to cytoplasm, n-C14:1)
   1,2-Diacyl-sn-glycerol (ditetradec-7-enoyl, n-C14:1) [periplasm] → 1,2-Diacyl-sn-glycerol (ditetradec-7-enoyl, n-C14:1) [cytosol]

189. L-Prolinylglycine (Pro-Gly) transport via ABC system (periplasm)
   ATP [cytosol] + H2O [cytosol] + L-Prolinylglycine [periplasm] → ADP [cytosol] + H+ [cytosol] + Phosphate [cytosol] + L-Prolinylglycine [cytosol]
   Genes: dppA and dppC and dppF and dppD and dppB

190. 2-Acyl-sn-glycero-3-phosphoglycerol (n-C14:0) transporter via facilitated diffusion (periplasm)
   2-Acyl-sn-glycero-3-phosphoglycerol (n-C14:0) [periplasm] → 2-Acyl-sn-glycero-3-phosphoglycerol (n-C14:0) [cytosol]
   Genes: lplT

191. 2-Acyl-sn-glycero-3-phosphoglycerol (n-C16:0) transporter via facilitated diffusion (periplasm)
   2-Acyl-sn-glycero-3-phosphoglycerol (n-C16:0) [periplasm] → 2-Acyl-sn-glycero-3-phosphoglycerol (n-C16:0) [cytosol]
   Genes: lplT

192. D-lactate transport via proton symport (periplasm)
   H+ [periplasm] + D-Lactate [periplasm] ⇌ H+ [cytosol] + D-Lactate [cytosol]
   Genes: lldP or glcA

193. Phosphatidylglycerol transport via ABC system (n-C16:0, periplasm)
   ATP [cytosol] + H2O [cytosol] + Phosphatidylglycerol (dihexadecanoyl, n-C16:0) [cytosol] → ADP [cytosol] + H+ [cytosol] + Phosphatidylglycerol (dihexadecanoyl, n-C16:0) [periplasm] + Phosphate [cytosol]
   Genes: msbA

194. Fructose transport via PEP:Pyr PTS (f6p generating) (periplasm)
   D-Fructose [periplasm] + Phosphoenolpyruvate [cytosol] → D-Fructose 6-phosphate [cytosol] + Pyruvate [cytosol]
   Genes: manY and manX and ptsI and manZ and ptsH

195. Phosphatidylglycerophosphate transport via ABC system (n-C14:0, periplasm)
   ATP [cytosol] + H2O [cytosol] + Phosphatidylglycerophosphate (ditetradecanoyl, n-C14:0) [cytosol] → ADP [cytosol] + H+ [cytosol] + Phosphatidylglycerophosphate (ditetradecanoyl, n-C14:0) [periplasm] + Phosphate [cytosol]
   Genes: msbA

196. Glucose-6-phosphate transport via phosphate antiport (periplasm)
   D-Glucose 6-phosphate [periplasm] + 2 Phosphate [cytosol] → D-Glucose 6-phosphate [cytosol] + 2 Phosphate [periplasm]
   Genes: uhpT

197. (S)-Propane-1,2-diol facilitated transport (periplasm)
   (S)-Propane-1,2-diol [periplasm] ⇌ (S)-Propane-1,2-diol [cytosol]

198. Hydrogen transport diffusion (periplasm)
   Hydrogen [periplasm] ⇌ Hydrogen [cytosol]
   Genes: none (spontaneous)

199. D-glucosamine transport via PEP:Pyr PTS (periplasm)
   D-Glucosamine [periplasm] + Phosphoenolpyruvate [cytosol] → D-Glucosamine 6-phosphate [cytosol] + Pyruvate [cytosol]
   Genes: ptsH and ptsI and manZ and manX and manY

200. (R)-Propane-1,2-diol facilitated transport (periplasm)
   (R)-Propane-1,2-diol [periplasm] ⇌ (R)-Propane-1,2-diol [cytosol]

201. KDO(2)-lipid IV A transport via ABC system (periplasm)
   ATP [cytosol] + H2O [cytosol] + KDO(2)-lipid IV(A) [cytosol] → ADP [cytosol] + H+ [cytosol] + KDO(2)-lipid IV(A) [periplasm] + Phosphate [cytosol]
   Genes: msbA

202. Fructose-6-phosphate transport via phosphate antiport (periplasm)
   D-Fructose 6-phosphate [periplasm] + 2 Phosphate [cytosol] → D-Fructose 6-phosphate [cytosol] + 2 Phosphate [periplasm]
   Genes: uhpT

203. Propanal transport via channel (periplasm)
   Propanal [cytosol] ⇌ Propanal [periplasm]

204. D-Glucosamine 6-phosphate transport via phosphate antiport (periplasm)
   D-Glucosamine 6-phosphate [periplasm] + 2 Phosphate [cytosol] → D-Glucosamine 6-phosphate [cytosol] + 2 Phosphate [periplasm]
   Genes: uhpT

205. Phosphatidylethanolamine transport via ABC system (n-C14:1, periplasm)
   ATP [cytosol] + H2O [cytosol] + Phosphatidylethanolamine (ditetradec-7-enoyl, n-C14:1) [cytosol] → ADP [cytosol] + H+ [cytosol] + Phosphatidylethanolamine (ditetradec-7-enoyl, n-C14:1) [periplasm] + Phosphate [cytosol]
   Genes: msbA

206. Phosphatidylethanolamine transport via ABC system (n-C16:0, periplasm)
   ATP [cytosol] + H2O [cytosol] + Phosphatidylethanolamine (dihexadecanoyl, n-C16:0) [cytosol] → ADP [cytosol] + H+ [cytosol] + Phosphatidylethanolamine (dihexadecanoyl, n-C16:0) [periplasm] + Phosphate [cytosol]
   Genes: msbA

207. Phosphatidylethanolamine transport via ABC system (n-C16:1, periplasm)
   ATP [cytosol] + H2O [cytosol] + Phosphatidylethanolamine (dihexadec-9enoyl, n-C16:1) [cytosol] → ADP [cytosol] + H+ [cytosol] + Phosphatidylethanolamine (dihexadec-9enoyl, n-C16:1) [periplasm] + Phosphate [cytosol]
   Genes: msbA

208. Phosphatidylglycerol transport via ABC system (n-C14:0, periplasm)
   ATP [cytosol] + H2O [cytosol] + Phosphatidylglycerol (ditetradecanoyl, n-C14:0) [cytosol] → ADP [cytosol] + H+ [cytosol] + Phosphatidylglycerol (ditetradecanoyl, n-C14:0) [periplasm] + Phosphate [cytosol]
   Genes: msbA

209. Phosphatidylglycerol transport via ABC system (n-C14:1, periplasm)
   ATP [cytosol] + H2O [cytosol] + Phosphatidylglycerol (ditetradec-7-enoyl, n-C14:1) [cytosol] → ADP [cytosol] + H+ [cytosol] + Phosphatidylglycerol (ditetradec-7-enoyl, n-C14:1) [periplasm] + Phosphate [cytosol]
   Genes: msbA

210. 1,2 diacylglycerol transport via flipping (periplasm to cytoplasm, n-C14:0)
   1,2-Diacyl-sn-glycerol (ditetradecanoyl, n-C14:0) [periplasm] → 1,2-Diacyl-sn-glycerol (ditetradecanoyl, n-C14:0) [cytosol]

211. Phosphatidylglycerol transport via ABC system (n-C18:0, periplasm)
   ATP [cytosol] + H2O [cytosol] + Phosphatidylglycerol (dioctadecanoyl, n-C18:0) [cytosol] → ADP [cytosol] + H+ [cytosol] + Phosphatidylglycerol (dioctadecanoyl, n-C18:0) [periplasm] + Phosphate [cytosol]
   Genes: msbA

212. 1,2 diacylglycerol transport via flipping (periplasm to cytoplasm, n-C16:0)
   1,2-Diacyl-sn-glycerol (dihexadecanoyl, n-C16:0) [periplasm] → 1,2-Diacyl-sn-glycerol (dihexadecanoyl, n-C16:0) [cytosol]

213. Phosphatidylglycerol transport via ABC system (n-C18:1, periplasm)
   ATP [cytosol] + H2O [cytosol] + Phosphatidylglycerol (dioctadec-11-enoyl, n-C18:1) [cytosol] → ADP [cytosol] + H+ [cytosol] + Phosphatidylglycerol (dioctadec-11-enoyl, n-C18:1) [periplasm] + Phosphate [cytosol]
   Genes: msbA

214. Phosphatidylglycerophosphate transport via ABC system (n-C14:1, periplasm)
   ATP [cytosol] + H2O [cytosol] + Phosphatidylglycerophosphate (ditetradec-7-enoyl, n-C14:1) [cytosol] → ADP [cytosol] + H+ [cytosol] + Phosphatidylglycerophosphate (ditetradec-7-enoyl, n-C14:1) [periplasm] + Phosphate [cytosol]
   Genes: msbA

215. Phosphatidylglycerophosphate transport via ABC system (n-C16:0, periplasm)
   ATP [cytosol] + H2O [cytosol] + Phosphatidylglycerophosphate (dihexadecanoyl, n-C16:0) [cytosol] → ADP [cytosol] + H+ [cytosol] + Phosphatidylglycerophosphate (dihexadecanoyl, n-C16:0) [periplasm] + Phosphate [cytosol]
   Genes: msbA

216. 1,2 diacylglycerol transport via flipping (periplasm to cytoplasm, n-C18:0)
   1,2-Diacyl-sn-glycerol (dioctadecanoyl, n-C18:0) [periplasm] → 1,2-Diacyl-sn-glycerol (dioctadecanoyl, n-C18:0) [cytosol]

217. Phosphatidylglycerophosphate transport via ABC system (n-C18:0, periplasm)
   ATP [cytosol] + H2O [cytosol] + Phosphatidylglycerophosphate (dioctadecanoyl, n-C18:0) [cytosol] → ADP [cytosol] + H+ [cytosol] + Phosphatidylglycerophosphate (dioctadecanoyl, n-C18:0) [periplasm] + Phosphate [cytosol]
   Genes: msbA

218. Phosphatidate transport via ABC system (n-C14:0, periplasm)
   ATP [cytosol] + H2O [cytosol] + 1,2-ditetradecanoyl-sn-glycerol 3-phosphate [cytosol] → ADP [cytosol] + H+ [cytosol] + 1,2-ditetradecanoyl-sn-glycerol 3-phosphate [periplasm] + Phosphate [cytosol]
   Genes: msbA

219. 1,2 diacylglycerol transport via flipping (periplasm to cytoplasm, n-C12:0)
   1,2-Diacyl-sn-glycerol (didodecanoyl, n-C12:0) [periplasm] → 1,2-Diacyl-sn-glycerol (didodecanoyl, n-C12:0) [cytosol]

220. Phosphatidylglycerol transport via ABC system (n-C12:0, periplasm)
   ATP [cytosol] + H2O [cytosol] + Phosphatidylglycerol (didodecanoyl, n-C12:0) [cytosol] → ADP [cytosol] + H+ [cytosol] + Phosphatidylglycerol (didodecanoyl, n-C12:0) [periplasm] + Phosphate [cytosol]
   Genes: msbA

221. Phosphatidylethanolamine transport via ABC system (n-C14:0, periplasm)
   ATP [cytosol] + H2O [cytosol] + Phosphatidylethanolamine (ditetradecanoyl, n-C14:0) [cytosol] → ADP [cytosol] + H+ [cytosol] + Phosphatidylethanolamine (ditetradecanoyl, n-C14:0) [periplasm] + Phosphate [cytosol]
   Genes: msbA

222. 2-Acyl-sn-glycero-3-phosphoethanolamine (n-C14:0) transporter via facilitated diffusion (periplasm)
   2-Acyl-sn-glycero-3-phosphoethanolamine (n-C14:0) [periplasm] → 2-Acyl-sn-glycero-3-phosphoethanolamine (n-C14:0) [cytosol]
   Genes: lplT

223. 2-Acyl-sn-glycero-3-phosphoethanolamine (n-C16:0) transporter via facilitated diffusion (periplasm)
   2-Acyl-sn-glycero-3-phosphoethanolamine (n-C16:0) [periplasm] → 2-Acyl-sn-glycero-3-phosphoethanolamine (n-C16:0) [cytosol]
   Genes: lplT

224. 2-Acyl-sn-glycero-3-phosphoethanolamine (n-C18:0) transporter via facilitated diffusion (periplasm)
   2-Acyl-sn-glycero-3-phosphoethanolamine (n-C18:0) [periplasm] → 2-Acyl-sn-glycero-3-phosphoethanolamine (n-C18:0) [cytosol]
   Genes: lplT

225. 2-Acyl-sn-glycero-3-phosphoethanolamine (n-C14:1) transporter via facilitated diffusion (periplasm)
   2-Acyl-sn-glycero-3-phosphoethanolamine (n-C14:1) [periplasm] → 2-Acyl-sn-glycero-3-phosphoethanolamine (n-C14:1) [cytosol]
   Genes: lplT

226. 2-Acyl-sn-glycero-3-phosphoethanolamine (n-C16:1) transporter via facilitated diffusion (periplasm)
   2-Acyl-sn-glycero-3-phosphoethanolamine (n-C16:1) [periplasm] → 2-Acyl-sn-glycero-3-phosphoethanolamine (n-C16:1) [cytosol]
   Genes: lplT

227. 2-Acyl-sn-glycero-3-phosphatidate (n-C16:1) transporter via facilitated diffusion (periplasm)
   2-hexadec-9-enoyl-sn-glycerol 3-phosphate [periplasm] → 2-hexadec-9-enoyl-sn-glycerol 3-phosphate [cytosol]
   Genes: lplT

228. 2-Acyl-sn-glycero-3-phosphatidate (n-C18:1) transporter via facilitated diffusion (periplasm)
   2-octadec-11-enoyl-sn-glycerol 3-phosphate [periplasm] → 2-octadec-11-enoyl-sn-glycerol 3-phosphate [cytosol]
   Genes: lplT

229. 2-Acyl-sn-glycero-3-phosphoglycerol (n-C12:0) transporter via facilitated diffusion (periplasm)
   2-Acyl-sn-glycero-3-phosphoglycerol (n-C12:0) [periplasm] → 2-Acyl-sn-glycero-3-phosphoglycerol (n-C12:0) [cytosol]
   Genes: lplT

230. Phosphatidate transport via ABC system (n-C14:1, periplasm)
   ATP [cytosol] + H2O [cytosol] + 1,2-ditetradec-7-enoyl-sn-glycerol 3-phosphate [cytosol] → ADP [cytosol] + H+ [cytosol] + 1,2-ditetradec-7-enoyl-sn-glycerol 3-phosphate [periplasm] + Phosphate [cytosol]
   Genes: msbA

231. Phosphatidate transport via ABC system (n-C16:1, periplasm)
   ATP [cytosol] + H2O [cytosol] + 1,2-dihexadec-9-enoyl-sn-glycerol 3-phosphate [cytosol] → ADP [cytosol] + H+ [cytosol] + 1,2-dihexadec-9-enoyl-sn-glycerol 3-phosphate [periplasm] + Phosphate [cytosol]
   Genes: msbA

232. Phosphatidate transport via ABC system (n-C18:0, periplasm)
   ATP [cytosol] + H2O [cytosol] + 1,2-dioctadecanoyl-sn-glycerol 3-phosphate [cytosol] → ADP [cytosol] + H+ [cytosol] + 1,2-dioctadecanoyl-sn-glycerol 3-phosphate [periplasm] + Phosphate [cytosol]
   Genes: msbA

233. Phosphatidylethanolamine transport via ABC system (n-C12:0, periplasm)
   ATP [cytosol] + H2O [cytosol] + Phosphatidylethanolamine (didodecanoyl, n-C12:0) [cytosol] → ADP [cytosol] + H+ [cytosol] + Phosphatidylethanolamine (didodecanoyl, n-C12:0) [periplasm] + Phosphate [cytosol]
   Genes: msbA

234. Phosphatidylethanolamine transport via ABC system (n-C18:0, periplasm)
   ATP [cytosol] + H2O [cytosol] + Phosphatidylethanolamine (dioctadecanoyl, n-C18:0) [cytosol] → ADP [cytosol] + H+ [cytosol] + Phosphatidylethanolamine (dioctadecanoyl, n-C18:0) [periplasm] + Phosphate [cytosol]
   Genes: msbA

235. Thiol:disulfide reductase (DsbC)
   Protein disulfide isomerase II (oxidized) [periplasm] + Fused thiol:disulfide interchange protein (reduced) [cytosol] → Protein disulfide isomerase II (reduced) [periplasm] + Fused thiol:disulfide interchange protein (oxidized) [cytosol]
   Genes: dsbC and dsbD

236. L-Cysteinylglycine (Cys-Gly) transport via ABC system (periplasm)
   ATP [cytosol] + Cys Gly [periplasm] + H2O [cytosol] → ADP [cytosol] + Cys Gly [cytosol] + H+ [cytosol] + Phosphate [cytosol]
   Genes: dppA and dppC and dppB and dppF and dppD

237. 2-Acyl-sn-glycero-3-phosphoethanolamine (n-C18:1) transporter via facilitated diffusion (periplasm)
   2-Acyl-sn-glycero-3-phosphoethanolamine (n-C18:1) [periplasm] → 2-Acyl-sn-glycero-3-phosphoethanolamine (n-C18:1) [cytosol]
   Genes: lplT

238. 2-Acyl-sn-glycero-3-phosphatidate (n-C14:0) transporter via facilitated diffusion (periplasm)
   2-tetradecanoyl-sn-glycerol 3-phosphate [periplasm] → 2-tetradecanoyl-sn-glycerol 3-phosphate [cytosol]
   Genes: lplT

239. 2-Acyl-sn-glycero-3-phosphatidate (n-C16:0) transporter via facilitated diffusion (periplasm)
   2-hexadecanoyl-sn-glycerol 3-phosphate [periplasm] → 2-hexadecanoyl-sn-glycerol 3-phosphate [cytosol]
   Genes: lplT

240. 2-Acyl-sn-glycero-3-phosphatidate (n-C18:0) transporter via facilitated diffusion (periplasm)
   2-octadecanoyl-sn-glycerol 3-phosphate [periplasm] → 2-octadecanoyl-sn-glycerol 3-phosphate [cytosol]
   Genes: lplT

241. 2-Acyl-sn-glycero-3-phosphatidate (n-C14:1) transporter via facilitated diffusion (periplasm)
   2-tetradec-7-enoyl-sn-glycerol 3-phosphate [periplasm] → 2-tetradec-7-enoyl-sn-glycerol 3-phosphate [cytosol]
   Genes: lplT

242. Phosphatidylethanolamine transport via ABC system (n-C18:1, periplasm)
   ATP [cytosol] + H2O [cytosol] + Phosphatidylethanolamine (dioctadec-11-enoyl, n-C18:1) [cytosol] → ADP [cytosol] + H+ [cytosol] + Phosphatidylethanolamine (dioctadec-11-enoyl, n-C18:1) [periplasm] + Phosphate [cytosol]
   Genes: msbA

243. 1,2 diacylglycerol transport via flipping (periplasm to cytoplasm, n-C16:1)
   1,2-Diacyl-sn-glycerol (dihexadec-9-enoyl, n-C16:1) [periplasm] → 1,2-Diacyl-sn-glycerol (dihexadec-9-enoyl, n-C16:1) [cytosol]

244. 1,2 diacylglycerol transport via flipping (periplasm to cytoplasm, n-C18:1)
   1,2-Diacyl-sn-glycerol (dioctadec-11-enoyl, n-C18:1) [periplasm] → 1,2-Diacyl-sn-glycerol (dioctadec-11-enoyl, n-C18:1) [cytosol]

245. Thiol:disulfide reductase (DsbG)
   Fused thiol:disulfide interchange protein (reduced) [cytosol] + Periplasmic disulfide isomerase/thiol-disulphide oxidase (oxidized) [periplasm] → Fused thiol:disulfide interchange protein (oxidized) [cytosol] + Periplasmic disulfide isomerase/thiol-disulphide oxidase (reduced) [periplasm]
   Genes: dsbG and dsbD

246. 2,3-diaminopropionate transport in via proton symport
   2,3-diaminopropionate [periplasm] + H+ [periplasm] → 2,3-diaminopropionate [cytosol] + H+ [cytosol]

247. 5-Dehydro-D-gluconate transport via proton symport, reversible (periplasm)
   5-Dehydro-D-gluconate [periplasm] + H+ [periplasm] ⇌ 5-Dehydro-D-gluconate [cytosol] + H+ [cytosol]
   Genes: idnT

248. D-galactonate transport via proton symport (periplasm)
   D-Galactonate [periplasm] + H+ [periplasm] → D-Galactonate [cytosol] + H+ [cytosol]
   Genes: dgoT

249. D-serine transport in via proton symport (periplasm)
   H+ [periplasm] + D-Serine [periplasm] → H+ [cytosol] + D-Serine [cytosol]
   Genes: cycA

250. Na+/Propionate symporter (periplasm)
   Sodium [periplasm] + Propionate (n-C3:0) [periplasm] → Sodium [cytosol] + Propionate (n-C3:0) [cytosol]
   Genes: putP

251. Orotate transport via proton symport (2 H) (periplasm)
   2 H+ [periplasm] + Orotate [periplasm] → 2 H+ [cytosol] + Orotate [cytosol]
   Genes: dctA

252. D-Malate transport via proton symport (2 H) (periplasm)
   2 H+ [periplasm] + D-Malate [periplasm] → 2 H+ [cytosol] + D-Malate [cytosol]
   Genes: dctA

253. Fructoselysine transport via proton symport (periplasm)
   Fructoselysine [periplasm] + H+ [periplasm] → Fructoselysine [cytosol] + H+ [cytosol]
   Genes: frlA

254. Psicoselysine transport via proton symport (periplasm)
   H+ [periplasm] + Psicoselysine [periplasm] → H+ [cytosol] + Psicoselysine [cytosol]
   Genes: frlA

255. Beta-alanine transport in via proton symport (periplasm)
   Beta-Alanine [periplasm] + H+ [periplasm] → Beta-Alanine [cytosol] + H+ [cytosol]
   Genes: cycA

256. D-alanine transport in via proton symport (periplasm)
   D-Alanine [periplasm] + H+ [periplasm] → D-Alanine [cytosol] + H+ [cytosol]
   Genes: cycA

257. L-galactonate transport via proton symport (periplasm)
   L-Galactonate [periplasm] + H+ [periplasm] → L-Galactonate [cytosol] + H+ [cytosol]
   Genes: lgoT

258. Thymine transport out via proton antiport (periplasm)
   H+ [periplasm] + Thymine [cytosol] → H+ [cytosol] + Thymine [periplasm]

259. Ethanolamine transport in via proton symport
   Ethanolamine [periplasm] + H+ [periplasm] → Ethanolamine [cytosol] + H+ [cytosol]

260. L-alanyl-L-glutamate transport in via proton symport (periplasm)
   L-alanine-L-glutamate [periplasm] + H+ [periplasm] → L-alanine-L-glutamate [cytosol] + H+ [cytosol]
   Genes: dtpA or dtpB or dtpC or dtpD

261. Methanol reversible transport via diffusion (periplasm)
   Methanol [periplasm] ⇌ Methanol [cytosol]
   Genes: none (spontaneous)

262. Ethanol reversible transport via diffusion (periplasm)
   Ethanol [periplasm] ⇌ Ethanol [cytosol]
   Genes: none (spontaneous)

263. 5-Methylthio-D-ribose transport via proton symport (periplasm)
   5-Methylthio-D-ribose [cytosol] + H+ [cytosol] → 5-Methylthio-D-ribose [periplasm] + H+ [periplasm]

264. L-alanyl-D-glutamate transport in via proton symport (periplasm)
   L-alanine-D-glutamate [periplasm] + H+ [periplasm] → L-alanine-D-glutamate [cytosol] + H+ [cytosol]
   Genes: dtpD or dtpA or dtpB or dtpC

265. 3-hydroxypropionate transport via proton symport (periplasm)
   3-Hydroxypropanoate [cytosol] + H+ [cytosol] → 3-Hydroxypropanoate [periplasm] + H+ [periplasm]

266. Biotin transport via proton symport (periplasm)
   Biotin [periplasm] + H+ [periplasm] → Biotin [cytosol] + H+ [cytosol]

267. D-xylonate reversible tranposrt (periplasm)
   D-Xylonate [periplasm] ⇌ D-Xylonate [cytosol]

268. 2-Deoxy-D-glucose transport via PEP:Pyr PTS (periplasm)
   2 Deoxy D glucose [periplasm] + Phosphoenolpyruvate [cytosol] → 2 Deoxy D glucose 6 phosphate [cytosol] + Pyruvate [cytosol]
   Genes: ptsH and manX and manZ and ptsI and manY

269. Arbutin transport via PEP:Pyr PTS (periplasm)
   Arbutin [periplasm] + Phosphoenolpyruvate [cytosol] → Arbutin 6-phosphate [cytosol] + Pyruvate [cytosol]
   Genes: (bglF and ptsI and ptsH) or (ascF and ptsI and ptsH)

270. Dimethyl sulfoxide transport via diffusion (periplasm)
   Dimethyl sulfoxide [periplasm] ⇌ Dimethyl sulfoxide [cytosol]
   Genes: none (spontaneous)

271. Pyridoxal import
   Pyridoxal [periplasm] → Pyridoxal [cytosol]

272. Na+/ 2,3-Dioxo-L-gulonate symport (periplasm)
   2,3-Dioxo-L-gulonate [periplasm] + Sodium [periplasm] → 2,3-Dioxo-L-gulonate [cytosol] + Sodium [cytosol]
   Genes: yiaM and yiaO and yiaN

273. Pyridoxine import
   Pyridoxine [periplasm] → Pyridoxine [cytosol]

274. Pyridoxamine import
   Pyridoxamine [periplasm] → Pyridoxamine [cytosol]

275. D-tartrate transport via proton symport (3 H) (periplasm)
   3 H+ [periplasm] + D-tartrate [periplasm] → 3 H+ [cytosol] + D-tartrate [cytosol]
   Genes: dcuB

276. Chitobiose transport via PEP:Pyr PTS (periplasm)
   N,N'-diacetylchitobiose [periplasm] + Phosphoenolpyruvate [cytosol] → Diacetylchitobiose-6-phosphate [cytosol] + Pyruvate [cytosol]
   Genes: (chbB and chbC and chbA) and ptsH and ptsI

277. F- efflux transport
   Fluoride [cytosol] → Fluoride [periplasm]
   Genes: crcB

278. 2,3-dihydroxypropane 1-sulfonate transporter
   2,3-Dihydroxypropane-1-sulfonate [cytosol] → 2,3-Dihydroxypropane-1-sulfonate [periplasm]
   Genes: yihP

279. Sulfoquinovose transporter
   Sulphoquinovose [periplasm] → Sulphoquinovose [cytosol]
   Genes: yihO

280. Quinate transport (periplasm)
   Quinate [periplasm] ⇌ Quinate [cytosol]

281. Sn-Glycerol 2-phosphate transport via ABC system (periplasm)
   ATP [cytosol] + Glycerol 2-phosphate [periplasm] + H2O [cytosol] → ADP [cytosol] + Glycerol 2-phosphate [cytosol] + H+ [cytosol] + Phosphate [cytosol]
   Genes: ugpC and ugpB and ugpE and ugpA

282. Cholate transport via proton antiport
   Cholate c [cytosol] + H+ [periplasm] → Cholate c [periplasm] + H+ [cytosol]
   Genes: mdtM

283. P-aminobenzoyl glutamate:H+ symporter
   4-aminobenzoyl-glutamate [periplasm] + H+ [periplasm] ⇌ 4-aminobenzoyl-glutamate [cytosol] + H+ [cytosol]
   Genes: abgT

284. Cystine efflux transport
   L Cystine [cytosol] → L Cystine [periplasm]
   Genes: yijE

285. FAD transporter, periplasm
   FAD [cytosol] → FAD [periplasm]
   Genes: yeeO

286. Transport of poly-?-1,6-N-acetyl-D-glucosamine (poly-?-1,6-N-acetyl-D-glucosamine synthase)
   Poly-?-1,6-N-acetyl-D-glucosamine [cytosol] → Poly-?-1,6-N-acetyl-D-glucosamine [periplasm]
   Genes: pgaD and pgaC

287. 4-hydroxybenzoate transport out via antiporter
   4-Hydroxybenzoate [cytosol] + H+ [periplasm] → 4-Hydroxybenzoate [periplasm] + H+ [cytosol]
   Genes: aaeB and aaeA

288. Pseudouridine transport via permease
   Pseudouridine [periplasm] → Pseudouridine [cytosol]
   Genes: psuT

289. Methane Transport(periplasm)
   Methane [cytosol] → Methane [periplasm]

290. 1-O-methyl-Beta-D-glucuronate transport via proton symport (periplasm)
   H+ [periplasm] + 1-O-methyl-Beta-D-glucuronate [periplasm] → H+ [cytosol] + 1-O-methyl-Beta-D-glucuronate [cytosol]
   Genes: uidB

291. FMN transporter, periplasm
   FMN [cytosol] → FMN [periplasm]
   Genes: yeeO

292. Copper transport out via permease (no H+)
   Cu+ [cytosol] → Cu+ [periplasm]
   Genes: mscL or mscK or ynaI or ybdG or mscM or mscS or ybiO

293. Uric acid transporter
   H+ [periplasm] + Urate [periplasm] → H+ [cytosol] + Urate [cytosol]
   Genes: uacT

294. Methylpshophonic acid abc transporter
   ATP [cytosol] + H2O [cytosol] + Methylphosphonic acid [periplasm] → ADP [cytosol] + H+ [cytosol] + Methylphosphonic acid [cytosol] + Phosphate [cytosol]
   Genes: phnE1 and phnD and phnC

295. L-threonine transport via ABC system (periplasm)
   ATP [cytosol] + H2O [cytosol] + L-Threonine [periplasm] → ADP [cytosol] + H+ [cytosol] + Phosphate [cytosol] + L-Threonine [cytosol]
   Genes: livM and livG and livJ and livH and livF

296. L-threonine efflux transport via proton antiport (periplasm)
   H+ [periplasm] + L-Threonine [cytosol] → H+ [cytosol] + L-Threonine [periplasm]
   Genes: rhtA or rhtC

297. L-threonine  via sodium symport (periplasm)
   Sodium [periplasm] + L-Threonine [periplasm] → Sodium [cytosol] + L-Threonine [cytosol]
   Genes: sstT

298. L-threonine reversible transport via proton symport (periplasm)
   H+ [periplasm] + L-Threonine [periplasm] → H+ [cytosol] + L-Threonine [cytosol]
   Genes: tdcC

299. L-tryptophan reversible transport via proton symport (periplasm)
   H+ [periplasm] + L-Tryptophan [periplasm] ⇌ H+ [cytosol] + L-Tryptophan [cytosol]
   Genes: mtr or tnaB or aroP

300. L-tryptophan transport out (periplasm)
   L-Tryptophan [cytosol] → L-Tryptophan [periplasm]
   Genes: yddG

301. L-tyrosine reversible transport via proton symport (periplasm)
   H+ [periplasm] + L-Tyrosine [periplasm] ⇌ H+ [cytosol] + L-Tyrosine [cytosol]
   Genes: tyrP or aroP

302. L-tyrosine transport out (periplasm)
   L-Tyrosine [cytosol] → L-Tyrosine [periplasm]
   Genes: yddG

303. L-valine transport via ABC system (periplasm)
   ATP [cytosol] + H2O [cytosol] + L-Valine [periplasm] → ADP [cytosol] + H+ [cytosol] + Phosphate [cytosol] + L-Valine [cytosol]
   Genes: livH and livM and livJ and livG and livF

304. L-valine transport out via proton antiport (periplasm)
   H+ [periplasm] + L-Valine [cytosol] → H+ [cytosol] + L-Valine [periplasm]
   Genes: (ygaH and ygaZ) or yjeH

305. L-valine reversible transport via proton symport (periplasm)
   H+ [periplasm] + L-Valine [periplasm] → H+ [cytosol] + L-Valine [cytosol]
   Genes: brnQ

306. L-arabinose transport via proton symport (periplasm)
   L-Arabinose [periplasm] + H+ [periplasm] ⇌ L-Arabinose [cytosol] + H+ [cytosol]
   Genes: araE

307. L-arabinose transport via proton antiport (periplasm)
   L-Arabinose [cytosol] + H+ [periplasm] → L-Arabinose [periplasm] + H+ [cytosol]
   Genes: ydeA

308. L-arabinose transport via ABC system (periplasm), EC 3.6.3.17
   L-Arabinose [periplasm] + ATP [cytosol] + H2O [cytosol] → ADP [cytosol] + L-Arabinose [cytosol] + H+ [cytosol] + Phosphate [cytosol]
   Genes: araH and araF and araG

309. L-alanine transport via ABC system (periplasm)
   L-Alanine [periplasm] + ATP [cytosol] + H2O [cytosol] → ADP [cytosol] + L-Alanine [cytosol] + H+ [cytosol] + Phosphate [cytosol]
   Genes: livF and livM and livG and livJ and livH

310. L-alanine export via facilited diffusion
   L-Alanine [cytosol] → L-Alanine [periplasm]
   Genes: alaE

311. L-alanine transport in via sodium symport (periplasm)
   L-Alanine [periplasm] + Sodium [periplasm] → L-Alanine [cytosol] + Sodium [cytosol]
   Genes: yaaJ

312. L-alanine transport in via proton symport (periplasm)
   L-Alanine [periplasm] + H+ [periplasm] → L-Alanine [cytosol] + H+ [cytosol]
   Genes: cycA or dtpC

313. Choline transport via ABC system (periplasm)
   ATP [cytosol] + Choline [periplasm] + H2O [cytosol] → ADP [cytosol] + Choline [cytosol] + H+ [cytosol] + Phosphate [cytosol]
   Genes: yehX and yehW and osmF and yehY

314. Choline transport via proton antiport (periplasm)
   Choline [cytosol] + H+ [periplasm] → Choline [periplasm] + H+ [cytosol]
   Genes: emrE

315. Choline transport via proton symport (periplasm)
   Choline [periplasm] + H+ [periplasm] → Choline [cytosol] + H+ [cytosol]
   Genes: betT or yeaV

316. L-cysteine uptake via ABC system (periplasm), EC 3.6.3.21
   ATP [cytosol] + L-Cysteine [periplasm] + H2O [cytosol] → ADP [cytosol] + L-Cysteine [cytosol] + H+ [cytosol] + Phosphate [cytosol]
   Genes: tcyL and tcyJ and tcyN

317. L-cysteine export via ABC system (cytoplasm to periplasm), EC 3.6.3.21
   ATP [cytosol] + L-Cysteine [cytosol] + H2O [cytosol] → ADP [cytosol] + L-Cysteine [periplasm] + H+ [cytosol] + Phosphate [cytosol]
   Genes: cydD and cydC

318. L-cysteine export via facilitated transport
   L-Cysteine [cytosol] → L-Cysteine [periplasm]
   Genes: eamB or eamA

319. Lysine/Cadaverine antiporter (periplasm)
   1,5-Diaminopentane [cytosol] + H+ [periplasm] + L-Lysine [periplasm] → 1,5-Diaminopentane [periplasm] + H+ [cytosol] + L-Lysine [cytosol]
   Genes: cadB

320. L-lysine transport out via proton antiport (cytoplasm to periplasm)
   H+ [periplasm] + L-Lysine [cytosol] → H+ [cytosol] + L-Lysine [periplasm]
   Genes: argO or lysO

321. L-lysine transport via ABC system (periplasm), EC 3.6.3.21
   ATP [cytosol] + H2O [cytosol] + L-Lysine [periplasm] → ADP [cytosol] + H+ [cytosol] + L-Lysine [cytosol] + Phosphate [cytosol]
   Genes: hisQ and hisP and argT and hisM

322. L-lysine transport in via proton symport (periplasm)
   H+ [periplasm] + L-Lysine [periplasm] → H+ [cytosol] + L-Lysine [cytosol]
   Genes: lysP

323. Formate transport via diffusion (cytoplasm to periplasm)
   Formate [cytosol] → Formate [periplasm]
   Genes: focA or focB

324. Formate transport via proton symport (uptake only, periplasm)
   Formate [periplasm] + H+ [periplasm] → Formate [cytosol] + H+ [cytosol]
   Genes: focA or focB

325. L-carnitine/D-carnitine antiporter (periplasm)
   D-Carnitine [cytosol] + L-Carnitine [periplasm] → D-Carnitine [periplasm] + L-Carnitine [cytosol]
   Genes: caiT

326. D-carnitine outward transport (H+ antiport)
   D-Carnitine [periplasm] + H+ [periplasm] ⇌ D-Carnitine [cytosol] + H+ [cytosol]
   Genes: proP

327. D-carnitine transport via ABC system (periplasm)
   ATP [cytosol] + D-Carnitine [periplasm] + H2O [cytosol] → ADP [cytosol] + D-Carnitine [cytosol] + H+ [cytosol] + Phosphate [cytosol]
   Genes: proX and proV and proW

328. L-leucine transport via ABC system (periplasm)
   ATP [cytosol] + H2O [cytosol] + L-Leucine [periplasm] → ADP [cytosol] + H+ [cytosol] + L-Leucine [cytosol] + Phosphate [cytosol]
   Genes: (livG and livJ and livH and livF and livM) or (livK and livM and livG and livH and livF)

329. L-leucine transport out via proton antiport (periplasm)
   H+ [periplasm] + L-Leucine [cytosol] → H+ [cytosol] + L-Leucine [periplasm]
   Genes: leuE or yjeH

330. L-leucine reversible transport via proton symport (periplasm)
   H+ [periplasm] + L-Leucine [periplasm] → H+ [cytosol] + L-Leucine [cytosol]
   Genes: brnQ

331. Melibiose transport in via symport (periplasm)
   H+ [periplasm] + Melibiose [periplasm] → H+ [cytosol] + Melibiose [cytosol]
   Genes: melB or lacY

332. Melibiose transport in via antiport (periplasm)
   H+ [periplasm] + Melibiose [cytosol] → H+ [cytosol] + Melibiose [periplasm]
   Genes: ydeA

333. L-methionine transport via ABC system (periplasm)
   ATP [cytosol] + H2O [cytosol] + L-Methionine [periplasm] → ADP [cytosol] + H+ [cytosol] + L-Methionine [cytosol] + Phosphate [cytosol]
   Genes: metI and metQ and metN

334. L-methionine tranport out via proton antiport (periplasm)
   H+ [periplasm] + L-Methionine [cytosol] → H+ [cytosol] + L-Methionine [periplasm]
   Genes: leuE or yjeH

335. L-serine via sodium symport (periplasm)
   Sodium [periplasm] + L-Serine [periplasm] → Sodium [cytosol] + L-Serine [cytosol]
   Genes: sstT

336. L-serine export via facilitated transport
   L-Serine [cytosol] → L-Serine [periplasm]
   Genes: eamA

337. L-serine reversible transport via proton symport (periplasm)
   H+ [periplasm] + L-Serine [periplasm] → H+ [cytosol] + L-Serine [cytosol]
   Genes: sdaC or tdcC

338. L-isoleucine transport via ABC system (periplasm)
   ATP [cytosol] + H2O [cytosol] + L-Isoleucine [periplasm] → ADP [cytosol] + H+ [cytosol] + L-Isoleucine [cytosol] + Phosphate [cytosol]
   Genes: livM and livG and livJ and livH and livF

339. L-isoleucine transport out via proton antiport (periplasm)
   H+ [periplasm] + L-Isoleucine [cytosol] → H+ [cytosol] + L-Isoleucine [periplasm]
   Genes: yjeH

340. L-isoleucine reversible transport via proton symport (periplasm)
   H+ [periplasm] + L-Isoleucine [periplasm] → H+ [cytosol] + L-Isoleucine [cytosol]
   Genes: brnQ

341. Indole transport via proton symport, irreversible (periplasm)
   H+ [cytosol] + Indole [cytosol] → H+ [periplasm] + Indole [periplasm]
   Genes: (acrF and acrE) and tolC

342. Indole transport via proton symport, reversible (periplasm)
   H+ [periplasm] + Indole [periplasm] → H+ [cytosol] + Indole [cytosol]
   Genes: mtr

343. Inosine transport in via proton symport (periplasm)
   H+ [periplasm] + Inosine [periplasm] → H+ [cytosol] + Inosine [cytosol]
   Genes: nupG or xapB or nupC

344. Inosine transport out via proton antiport (perisplasm)
   H+ [periplasm] + Inosine [cytosol] → H+ [cytosol] + Inosine [periplasm]
   Genes: nepI

345. Glycine betaine transport via ABC system (periplasm)
   ATP [cytosol] + Glycine betaine [periplasm] + H2O [cytosol] → ADP [cytosol] + Glycine betaine [cytosol] + H+ [cytosol] + Phosphate [cytosol]
   Genes: (osmF and yehX and yehY and yehW) or (proV and proX and proW)

346. Glycine betaine transport via proton antiport (periplasm)
   Glycine betaine [cytosol] + H+ [periplasm] → Glycine betaine [periplasm] + H+ [cytosol]
   Genes: emrE

347. Glycine betaine transport via proton symport (periplasm)
   Glycine betaine [periplasm] + H+ [periplasm] → Glycine betaine [cytosol] + H+ [cytosol]
   Genes: yeaV or proP

348. Lactose transport via proton aniport (periplasm)
   H+ [periplasm] + Lactose [cytosol] → H+ [cytosol] + Lactose [periplasm]
   Genes: ydeA or setB or setA

349. Lactose transport via proton symport (periplasm)
   H+ [periplasm] + Lactose [periplasm] → H+ [cytosol] + Lactose [cytosol]
   Genes: lacY

350. Spermidine transport via ABC system (periplasm), EC 3.6.3.31
   ATP [cytosol] + H2O [cytosol] + Spermidine [periplasm] → ADP [cytosol] + H+ [cytosol] + Phosphate [cytosol] + Spermidine [cytosol]
   Genes: (potD and potB and potC and potA) or (ydcV and ydcU and ydcT and ydcS)

351. Spermidine transport out via proton antiport (periplasm)
   H+ [periplasm] + Spermidine [cytosol] → H+ [cytosol] + Spermidine [periplasm]
   Genes: mdtJ and mdtI

352. Manganese (Mn+2) transport in via proton symport (periplasm)
   H+ [periplasm] + Manganese [periplasm] → H+ [cytosol] + Manganese [cytosol]
   Genes: mntH

353. Manganese transport in via permease (no H+)
   Manganese [cytosol] → Manganese [periplasm]
   Genes: mntP

354. Uracil transport in via proton symport (periplasm)
   H+ [periplasm] + Uracil [periplasm] → H+ [cytosol] + Uracil [cytosol]
   Genes: uraA or rutG

355. Uracil export via facillitated diffusion (periplasm)
   Uracil [cytosol] → Uracil [periplasm]

356. Reduced glutathione via ABC system (periplasm)
   ATP [cytosol] + Reduced glutathione [periplasm] + H2O [cytosol] → ADP [cytosol] + Reduced glutathione [cytosol] + H+ [cytosol] + Phosphate [cytosol]
   Genes: gsiC and gsiB and gsiA and gsiD

357. Glutathione export via ABC system (cytoplasm to periplasm)
   ATP [cytosol] + Reduced glutathione [cytosol] + H2O [cytosol] → ADP [cytosol] + Reduced glutathione [periplasm] + H+ [cytosol] + Phosphate [cytosol]
   Genes: cydC and cydD

358. Guanosine transport in via proton symport (periplasm)
   Guanosine [periplasm] + H+ [periplasm] → Guanosine [cytosol] + H+ [cytosol]
   Genes: nupG

359. Guanosine transport out via proton antiport (periplasm)
   Guanosine [cytosol] + H+ [periplasm] → Guanosine [periplasm] + H+ [cytosol]
   Genes: nepI

360. L-phenylalanine reversible transport via proton symport (periplasm)
   H+ [periplasm] + L-Phenylalanine [periplasm] ⇌ H+ [cytosol] + L-Phenylalanine [cytosol]
   Genes: pheP or aroP

361. L-phenylalanine transport out (periplasm)
   L-Phenylalanine [cytosol] → L-Phenylalanine [periplasm]
   Genes: yddG

362. Glycine transport in via sodium symport (periplasm)
   Glycine [periplasm] + Sodium [periplasm] → Glycine [cytosol] + Sodium [cytosol]
   Genes: yaaJ

363. Glycine transport via facillitated diffusion
   Glycine [cytosol] ⇌ Glycine [periplasm]
   Genes: glpF

364. Glycine transport in via proton symport (periplasm)
   Glycine [periplasm] + H+ [periplasm] → Glycine [cytosol] + H+ [cytosol]
   Genes: yeaV or cycA

365. Quorum signal AI-2 exporter
   (2R,4S)-2-methyl-2,3,3,4-tetrahydroxytetrahydrofuran [cytosol] → (2R,4S)-2-methyl-2,3,3,4-tetrahydroxytetrahydrofuran [periplasm]
   Genes: tqsA

366. Autoinducer-2 ABC transporter
   ATP [cytosol] + H2O [cytosol] + (2R,4S)-2-methyl-2,3,3,4-tetrahydroxytetrahydrofuran [periplasm] → ADP [cytosol] + H+ [cytosol] + (2R,4S)-2-methyl-2,3,3,4-tetrahydroxytetrahydrofuran [cytosol] + Phosphate [cytosol]
   Genes: lsrB and lsrA and lsrD and lsrC